sulfoquinovose degradation I in an organism or community that the file does not name
Subsystem of Generated from BioCyc Pathway/Genome Database (bernardnguyen/RetSynth), a genome-scale metabolic model of an organism or community that the file does not name. It holds 4 reactions and 4 genes.

- sulfoquinovose → 6-deoxy-6-sulfo-D-fructose in the CCO-CYTOSOL. RXN-15296 (EC 5.3.1.31), encoded by b3880.
- 6-deoxy-6-sulfo-D-fructose + ATP → 6-deoxy-6-sulfo-D-fructose 1-phosphate + ADP + H+ in the CCO-CYTOSOL. RXN-15297 (EC 2.7.1.184), encoded by b3883.
- 6-deoxy-6-sulfo-D-fructose 1-phosphate → 3-sulfolactaldehyde + glycerone phosphate in the CCO-CYTOSOL. RXN-15298 (EC 4.1.2.57), encoded by b3881.
- 3-sulfolactaldehyde + NADH + H+ → 3-sulfopropanediol + NAD+ in the CCO-CYTOSOL. 2,3-dihydroxypropane-1-sulfonate:NAD+ 3-oxidoreductase (EC 1.1.1.373), encoded by b3882.

Genes: b3881, b3883, b3880, b3882